# Valine, leucine and isoleucine degradation - Pseudomonas sp. LPH1
KEGG pathway pslp00280
Organism: Pseudomonas sp. LPH1 (Prokaryotes > Bacteria > other Gammaproteobacteria > Pseudomonas)
Derived from the reference map by orthology, which does not show that the pathway is active here.
Only part of this genome's gene assignments is listed here.
Class: Metabolism > Amino acid metabolism

Reactions:
* 3-Methylbutanoyl-CoA => 3-Methylcrotonyl-CoA. 3-Methylbutanoyl-CoA + FAD <=> 3-Methylcrotonyl-CoA + FADH2 (R04095, EC 1.3.8.7). Catalysed by acyl-CoA dehydrogenase: BHQ29_06550.
* (S)-2-Methylbutanoyl-CoA => 2-Methylbut-2-enoyl-CoA. (S)-2-Methylbutanoyl-CoA + Acceptor <=> 2-Methylbut-2-enoyl-CoA + Reduced acceptor (R03172, EC 1.3.8.7). Catalysed by acyl-CoA dehydrogenase: BHQ29_06550.
* 2-Methylbut-2-enoyl-CoA => (2S,3S)-3-Hydroxy-2-methylbutanoyl-CoA. (2S,3S)-3-Hydroxy-2-methylbutanoyl-CoA <=> 2-Methylbut-2-enoyl-CoA + H2O (R04204, EC 4.2.1.17). Catalysed by 3-hydroxyacyl-CoA dehydrogenase / enoyl-CoA hydratase / 3-hydroxybutyryl-CoA epimerase: BHQ29_12070.
* (2S,3S)-3-Hydroxy-2-methylbutanoyl-CoA <=> 2-Methylacetoacetyl-CoA. (2S,3S)-3-Hydroxy-2-methylbutanoyl-CoA + NAD+ <=> 2-Methylacetoacetyl-CoA + NADH + H+ (R04203, EC 1.1.1.35). Catalysed by 3-hydroxyacyl-CoA dehydrogenase / enoyl-CoA hydratase / 3-hydroxybutyryl-CoA epimerase: BHQ29_12070.
* 2-Methylacetoacetyl-CoA => Propanoyl-CoA + Acetyl-CoA. Propanoyl-CoA + Acetyl-CoA <=> CoA + 2-Methylacetoacetyl-CoA (R00927, EC 2.3.1.16). Catalysed by acetyl-CoA acyltransferase: BHQ29_06015.
* Acetyl-CoA <=> Acetoacetyl-CoA. 2 Acetyl-CoA <=> CoA + Acetoacetyl-CoA (R00238, EC 2.3.1.16, 2.3.1.9). Catalysed by acetyl-CoA C-acetyltransferase: BHQ29_09900; acetyl-CoA acyltransferase: BHQ29_06015.
* 2-Methylpropanoyl-CoA => 2-Methylprop-2-enoyl-CoA. 2-Methylpropanoyl-CoA + Acceptor <=> 2-Methylprop-2-enoyl-CoA + Reduced acceptor (R02661, EC 1.3.8.7). Catalysed by acyl-CoA dehydrogenase: BHQ29_06550.
* 2-Methylprop-2-enoyl-CoA => (S)-3-Hydroxyisobutyryl-CoA. 2-Methylprop-2-enoyl-CoA + H2O <=> (S)-3-Hydroxyisobutyryl-CoA (R04224, EC 4.2.1.17). Catalysed by 3-hydroxyacyl-CoA dehydrogenase / enoyl-CoA hydratase / 3-hydroxybutyryl-CoA epimerase: BHQ29_12070.
* 3-Methylcrotonyl-CoA <=> 3-Hydroxyisovaleryl-CoA. 3-Hydroxyisovaleryl-CoA <=> 3-Methylcrotonyl-CoA + H2O (R04137, EC 4.2.1.17). Catalysed by 3-hydroxyacyl-CoA dehydrogenase / enoyl-CoA hydratase / 3-hydroxybutyryl-CoA epimerase: BHQ29_12070.
